# Biosynthesis of secondary metabolites - Colius striatus (speckled mousebird) (part 2 of 2)
KEGG pathway csti01110
Organism: Colius striatus (speckled mousebird) (Eukaryotes > Animals > Birds > other Telluraves)
The steps and any description are KEGG's general ones. This genome's genes are matched to them by orthology.

## Further reactions
- Phosphatidate <=> 1-Acyl-sn-glycerol 3-phosphate. Phosphatidate + CoA <=> 1-Acyl-sn-glycerol 3-phosphate + Acyl-CoA (R02241, EC 2.3.1.51). Catalysed by lysophosphatidate acyltransferase: AGPAT2 (104561357); lysocardiolipin and lysophospholipid acyltransferase: LCLAT1 (104561227); lysophospholipid acyltransferase 1/2: MBOAT1 (104562473); lysophosphatidic acid acyltransferase / lysophosphatidylinositol acyltransferase: AGPAT4 (104557744), AGPAT3 (104562036); lysophosphatidiate acyltransferase: AGPAT5 (104563209).
- 1,2-Diacyl-sn-glycerol <=> Phosphatidate. ATP + 1,2-Diacyl-sn-glycerol <=> ADP + Phosphatidate (R02240, EC 2.7.1.107). Catalysed by diacylglycerol kinase (ATP): DGKZ (104556450), DGKE (104556747), DGKQ (104558136), DGKD (104560103), DGKH (104561557), DGKI (104562901).
- Links Triacylglycerol and 1,2-Diacyl-sn-glycerol. Triacylglycerol + CoA <=> 1,2-Diacyl-sn-glycerol + Acyl-CoA (R02251, EC 2.3.1.20). Catalysed by diacylglycerol O-acyltransferase 2: DGAT2 (104561220).
- Phosphatidylcholine <=> (9Z,12Z,15Z)-Octadecatrienoic acid. Phosphatidylcholine + H2O <=> 1-Acyl-sn-glycero-3-phosphocholine + (9Z,12Z,15Z)-Octadecatrienoic acid (R07859, EC 3.1.1.4). Catalysed by secretory phospholipase A2: PLA2G12A (104553179), PLA2G1B (104560860), PLA2G12B (104561809), 104563470, 104563472, PLA2G10 (104563477); cytosolic phospholipase A2: PLA2G4B (104553590), 104553652, 104553653, 104553654, PLA2G4A (104558393), PLA2G4F (104558844), 104562915, 104562916, 104562917; calcium-independent phospholipase A2: PLA2G6 (104563526).
- Phosphatidylethanolamine <=> 1,2-Diacyl-sn-glycerol. Phosphatidylethanolamine + H2O <=> 1,2-Diacyl-sn-glycerol + Ethanolamine phosphate (R02052, EC 3.1.4.62). Catalysed by sphingomyelin synthase / ceramide phosphoethanolamine synthase / phosphatidylethanolamine phospholipase C: SGMS1 (104555642), 104555805, SGMS2 (104556211); ceramide phosphoethanolamine synthase / phosphatidylethanolamine phospholipase C: SAMD8 (104556043).
- Phosphatidylethanolamine <=> Phosphatidyl-N-methylethanolamine. S-Adenosyl-L-methionine + Phosphatidylethanolamine <=> S-Adenosyl-L-homocysteine + Phosphatidyl-N-methylethanolamine (R02056, EC 2.1.1.17). Catalysed by phosphatidylethanolamine/phosphatidyl-N-methylethanolamine N-methyltransferase: PEMT (104558127).
- Phosphatidyl-N-methylethanolamine <=> Phosphatidyl-N-dimethylethanolamine. S-Adenosyl-L-methionine + Phosphatidyl-N-methylethanolamine <=> S-Adenosyl-L-homocysteine + Phosphatidyl-N-dimethylethanolamine (R03424, EC 2.1.1.71). Catalysed by phosphatidylethanolamine/phosphatidyl-N-methylethanolamine N-methyltransferase: PEMT.
- Phosphatidyl-N-dimethylethanolamine <=> Phosphatidylcholine. S-Adenosyl-L-methionine + Phosphatidyl-N-dimethylethanolamine <=> S-Adenosyl-L-homocysteine + Phosphatidylcholine (R01320, EC 2.1.1.71). Catalysed by phosphatidylethanolamine/phosphatidyl-N-methylethanolamine N-methyltransferase: PEMT.
- Phosphatidylethanolamine <=> 1,2-Diacyl-sn-glycerol. CDP-ethanolamine + 1,2-Diacyl-sn-glycerol <=> CMP + Phosphatidylethanolamine (R02057, EC 2.7.8.1). Catalysed by choline/ethanolamine phosphotransferase: CEPT1 (104549990).
- Phosphatidylserine <=> Phosphatidylethanolamine. Phosphatidylethanolamine + L-Serine <=> Phosphatidylserine + Ethanolamine (R07376, EC 2.7.8.29). Catalysed by phosphatidylserine synthase 2: PTDSS2 (104555459).
- ADP <=> ATP. ATP + NDP <=> ADP + Nucleoside triphosphate (R00331, EC 2.7.4.6). Catalysed by nucleoside-diphosphate kinase: 104549886, 104550133, NME7 (104551542), 104551645, NME6 (104554735).
- L-Ornithine <=> L-Glutamate 5-semialdehyde. L-Ornithine + 2-Oxoglutarate <=> L-Glutamate 5-semialdehyde + L-Glutamate (R00667, EC 2.6.1.13). Catalysed by ornithine--oxo-acid transaminase: OAT (104559523).
- L-Glutamate 5-semialdehyde <=> L-Glutamyl 5-phosphate. L-Glutamate 5-semialdehyde + Orthophosphate + NADP+ <=> L-Glutamyl 5-phosphate + NADPH + H+ (R03313, EC 1.2.1.41). Catalysed by delta-1-pyrroline-5-carboxylate synthetase: ALDH18A1.
- L-Ornithine <=> Putrescine. L-Ornithine <=> Putrescine + CO2 (R00670, EC 4.1.1.17). Catalysed by ornithine decarboxylase: ODC1 (104556414).
- S-Adenosylmethioninamine + Putrescine <=> Spermidine. S-Adenosylmethioninamine + Putrescine <=> 5'-Methylthioadenosine + Spermidine (R01920, EC 2.5.1.16). Catalysed by spermidine synthase: SRM (104551112).
- sn-Glycerol 3-phosphate <=> Glycerone phosphate. sn-Glycerol 3-phosphate + NAD+ <=> Glycerone phosphate + NADH + H+ (R00842, EC 1.1.1.8). Catalysed by glycerol-3-phosphate dehydrogenase (NAD+): 104549539, GPD1 (104549570), GPD1L (104552844).
- sn-Glycerol 3-phosphate <=> Glycerone phosphate. sn-Glycerol 3-phosphate + FAD <=> Glycerone phosphate + FADH2 (R00848, EC 1.1.5.3). Catalysed by glycerol-3-phosphate dehydrogenase: GPD2 (104549356).
- sn-Glycerol 3-phosphate <=> 1-Acyl-sn-glycerol 3-phosphate. sn-Glycerol 3-phosphate + Acyl-CoA <=> 1-Acyl-sn-glycerol 3-phosphate + CoA (R00851, EC 2.3.1.15). Catalysed by glycerol-3-phosphate O-acyltransferase 1/2: GPAM (104558705), GPAT2 (104562651); glycerol-3-phosphate O-acyltransferase 3/4: 104552355, AGPAT9 (104554595), GPAT4 (104561166).
- D-Ribulose 5-phosphate <=> D-Xylulose 5-phosphate (R01529, EC 5.1.3.1). Catalysed by ribulose-phosphate 3-epimerase: RPE (104551774).
- 4-Hydroxy-3-polyprenylbenzoate <=> 3,4-Dihydroxy-5-polyprenylbenzoate. 4-Hydroxy-3-polyprenylbenzoate + 2 Reduced [2Fe-2S] ferredoxin + Oxygen + 2 H+ <=> 3,4-Dihydroxy-5-polyprenylbenzoate + 2 Oxidized [2Fe-2S] ferredoxin + H2O (R08770, EC 1.14.15.45). Catalysed by 4-hydroxy-3-polyprenylbenzoate 5-hydroxylase / 2-methoxy-6-polyprenylphenol 4-hydroxylase: COQ6 (104550854).
- 3-Methoxy-4-hydroxy-5-polyprenylbenzoate <=> 2-Polyprenyl-6-methoxyphenol. 3-Methoxy-4-hydroxy-5-polyprenylbenzoate <=> 2-Polyprenyl-6-methoxyphenol + CO2 (R08772, EC 4.1.1.130). Catalysed by 4-hydroxy-3-methoxy-5-polyprenylbenzoate decarboxylase: COQ4 (104560861).
- 2-Polyprenyl-6-methoxyphenol <=> 2-Polyprenyl-6-methoxy-1,4-benzoquinone. 2-Polyprenyl-6-methoxyphenol + Oxygen <=> 2-Polyprenyl-6-methoxy-1,4-benzoquinone + H2O (R08773, EC 1.14.13.-). Catalysed by 4-hydroxy-3-polyprenylbenzoate 5-hydroxylase / 2-methoxy-6-polyprenylphenol 4-hydroxylase: COQ6.
- 2-Polyprenyl-6-methoxy-1,4-benzoquinone <=> 2-Polyprenyl-3-methyl-6-methoxy-1,4-benzoquinone. 2-Polyprenyl-6-methoxy-1,4-benzoquinone + S-Adenosyl-L-methionine <=> 2-Polyprenyl-3-methyl-6-methoxy-1,4-benzoquinone + S-Adenosyl-L-homocysteine (R08774). Catalysed by 2-methoxy-6-polyprenyl-1,4-benzoquinol methylase: COQ5.
- 2-Polyprenyl-3-methyl-6-methoxy-1,4-benzoquinone <=> 2-Polyprenyl-3-methyl-5-hydroxy-6-methoxy-1,4-benzoquinone. 2-Polyprenyl-3-methyl-6-methoxy-1,4-benzoquinone + Reduced acceptor + Oxygen <=> 2-Polyprenyl-3-methyl-5-hydroxy-6-methoxy-1,4-benzoquinone + Acceptor + H2O (R08775, EC 1.14.13.-). Catalysed by 3-demethoxyubiquinol 3-hydroxylase: COQ7.
- 2-Polyprenyl-3-methyl-6-methoxy-1,4-benzoquinone <=> 2-Polyprenyl-3-methyl-5-hydroxy-6-methoxy-1,4-benzoquinone. 2-Polyprenyl-3-methyl-6-methoxy-1,4-benzoquinone + NADH + Oxygen <=> 2-Polyprenyl-3-methyl-5-hydroxy-6-methoxy-1,4-benzoquinone + NAD+ + H2O (R13408, EC 1.14.13.253). Catalysed by 3-demethoxyubiquinone 3-hydroxylase (NADH): COQ7.
- D-Fructose 6-phosphate <=> D-Fructose 1,6-bisphosphate. ATP + D-Fructose 6-phosphate <=> ADP + D-Fructose 1,6-bisphosphate (R00756, EC 2.7.1.11). Catalysed by 6-phosphofructokinase 1: PFKP (104559839).
- D-Fructose 1,6-bisphosphate <=> Glycerone phosphate + D-Glyceraldehyde 3-phosphate (R01068, EC 4.1.2.13). Catalysed by fructose-bisphosphate aldolase, class I: ALDOC (104550324), ALDOB (104555793).
- D-Glyceraldehyde 3-phosphate <=> Glycerone phosphate (R01015, EC 5.3.1.1). Catalysed by triosephosphate isomerase (TIM): TPI1 (104556475).
- D-Glyceraldehyde 3-phosphate <=> 3-Phospho-D-glyceroyl phosphate. D-Glyceraldehyde 3-phosphate + Orthophosphate + NAD+ <=> 3-Phospho-D-glyceroyl phosphate + NADH + H+ (R01061, EC 1.2.1.12). Catalysed by glyceraldehyde 3-phosphate dehydrogenase (phosphorylating): GAPDH (104563645).
- D-Glyceraldehyde 3-phosphate + D-Fructose 6-phosphate <=> D-Erythrose 4-phosphate + D-Xylulose 5-phosphate. D-Fructose 6-phosphate + D-Glyceraldehyde 3-phosphate <=> D-Erythrose 4-phosphate + D-Xylulose 5-phosphate (R01067, EC 2.2.1.1). Catalysed by transketolase: TKT (104556581).
- D-Glyceraldehyde 3-phosphate + Sedoheptulose 7-phosphate <=> D-Xylulose 5-phosphate + D-Ribose 5-phosphate. Sedoheptulose 7-phosphate + D-Glyceraldehyde 3-phosphate <=> D-Ribose 5-phosphate + D-Xylulose 5-phosphate (R01641, EC 2.2.1.1). Catalysed by transketolase: TKT.
- D-Ribose 5-phosphate <=> 5-Phospho-alpha-D-ribose 1-diphosphate. ATP + D-Ribose 5-phosphate <=> AMP + 5-Phospho-alpha-D-ribose 1-diphosphate (R01049, EC 2.7.6.1). Catalysed by ribose-phosphate pyrophosphokinase: PRPS1 (104550606), PRPS2 (104557384).
- D-Ribose 5-phosphate <=> D-Ribulose 5-phosphate (R01056, EC 5.3.1.6). Catalysed by ribose 5-phosphate isomerase A: RPIA (104550988).
- D-Glyceraldehyde 3-phosphate + Sedoheptulose 7-phosphate <=> D-Erythrose 4-phosphate + D-Fructose 6-phosphate. Sedoheptulose 7-phosphate + D-Glyceraldehyde 3-phosphate <=> D-Erythrose 4-phosphate + D-Fructose 6-phosphate (R08575, EC 2.2.1.2). Catalysed by transaldolase: TALDO1 (104551218).
- D-Fructose 6-phosphate <=> D-Fructose 1,6-bisphosphate. D-Fructose 1,6-bisphosphate + H2O <=> D-Fructose 6-phosphate + Orthophosphate (R00762, EC 3.1.3.11). Catalysed by fructose-1,6-bisphosphatase I: FBP2 (104561518), FBP1 (104561519).
- L-2-Aminoadipate <=> 2-Oxoadipate. L-2-Aminoadipate + 2-Oxoglutarate <=> 2-Oxoadipate + L-Glutamate (R01939, EC 2.6.1.39). Catalysed by kynurenine/2-aminoadipate aminotransferase: AADAT (104555407).
- 2-Oxoadipate <=> Glutaryl-CoA. 2-Oxoadipate + CoA + NAD+ <=> Glutaryl-CoA + CO2 + NADH + H+ (R01933, EC 1.2.1.-). Catalysed by dihydrolipoyl dehydrogenase: DLD; 2-oxoglutarate dehydrogenase E2 component (dihydrolipoamide succinyltransferase): DLST; 2-oxoadipate dehydrogenase E1 component: DHTKD1 (104549268).
- L-2-Aminoadipate <=> L-2-Aminoadipate 6-semialdehyde. L-2-Aminoadipate 6-semialdehyde + NAD+ + H2O <=> L-2-Aminoadipate + NADH + H+ (R03102, EC 1.2.1.31). Catalysed by aldehyde dehydrogenase family 7 member A1: ALDH7A1.
- L-2-Aminoadipate <=> L-2-Aminoadipate 6-semialdehyde. L-2-Aminoadipate 6-semialdehyde + NADP+ + H2O <=> L-2-Aminoadipate + NADPH + H+ (R03103, EC 1.2.1.31). Catalysed by aldehyde dehydrogenase family 7 member A1: ALDH7A1.
- Cephalosporin C <=> (7R)-7-(5-Carboxy-5-oxopentanoyl)aminocephalosporinate. Cephalosporin C + H2O + Oxygen <=> (7R)-7-(5-Carboxy-5-oxopentanoyl)aminocephalosporinate + Ammonia + Hydrogen peroxide (R07400, EC 1.4.3.3). Catalysed by D-amino-acid oxidase: DAO (104557911).
- S-Adenosyl-L-methionine <=> S-Adenosylmethioninamine. S-Adenosyl-L-methionine + H+ <=> S-Adenosylmethioninamine + CO2 (R00178, EC 4.1.1.50). Catalysed by S-adenosylmethionine decarboxylase: AMD1 (104560022).
- L-Arginine <=> Urea + L-Ornithine. L-Arginine + H2O <=> L-Ornithine + Urea (R00551, EC 3.5.3.1). Catalysed by arginase: ARG2 (104561998).
- L-Arginine <=> L-Citrulline. 2 L-Arginine + 4 Oxygen + 3 NADPH + 3 H+ <=> 2 Nitric oxide + 2 L-Citrulline + 3 NADP+ + 4 H2O (R00557, EC 1.14.13.39). Catalysed by nitric-oxide synthase, brain: NOS1 (104560255); nitric-oxide synthase, inducible: NOS2 (104553108).
- L-Arginine <=> Agmatine. L-Arginine <=> Agmatine + CO2 (R00566, EC 4.1.1.19). Catalysed by arginine decarboxylase: AZIN2 (104562280).
- Propanoyl-CoA <=> (S)-Methylmalonyl-CoA. ATP + Propanoyl-CoA + HCO3- <=> ADP + Orthophosphate + (S)-Methylmalonyl-CoA (R01859, EC 6.4.1.3). Catalysed by propionyl-CoA carboxylase alpha subunit: PCCA (104563791); propionyl-CoA carboxylase beta subunit: PCCB (104560289).
- Isocitrate <=> 2-Oxoglutarate. Isocitrate + NAD+ <=> 2-Oxoglutarate + CO2 + NADH + H+ (R00709, EC 1.1.1.41). Catalysed by isocitrate dehydrogenase (NAD+): IDH3A (104550984), 104560944.
- Isocitrate <=> Oxalosuccinate. Isocitrate + NADP+ <=> Oxalosuccinate + NADPH + H+ (R01899, EC 1.1.1.42). Catalysed by isocitrate dehydrogenase: IDH1 (104558262).
- Oxalosuccinate <=> 2-Oxoglutarate. Oxalosuccinate <=> 2-Oxoglutarate + CO2 (R00268, EC 1.1.1.42). Catalysed by isocitrate dehydrogenase: IDH1.
- (S)-Malate <=> Fumarate. (S)-Malate <=> Fumarate + H2O (R01082, EC 4.2.1.2). Catalysed by fumarate hydratase, class II: FH (104550060).
- D-Glucose 1-phosphate <=> alpha-D-Glucose 6-phosphate (R00959, EC 5.4.2.2). Catalysed by phosphoglucomutase: PGM1 (104560778); phosphoglucomutase / phosphopentomutase: PGM2 (104557696).
- alpha-D-Glucose 6-phosphate <=> beta-D-Glucose 6-phosphate (R02739, EC 5.3.1.9). Catalysed by glucose-6-phosphate isomerase: GPI (104550188).
- beta-D-Glucose 6-phosphate <=> D-Glucono-1,5-lactone 6-phosphate. beta-D-Glucose 6-phosphate + NADP+ <=> D-Glucono-1,5-lactone 6-phosphate + NADPH + H+ (R02736, EC 1.1.1.363, 1.1.1.49). Catalysed by hexose-6-phosphate dehydrogenase: H6PD (104561086).
- D-Glucono-1,5-lactone 6-phosphate <=> 6-Phospho-D-gluconate. D-Glucono-1,5-lactone 6-phosphate + H2O <=> 6-Phospho-D-gluconate (R02035, EC 3.1.1.31). Catalysed by hexose-6-phosphate dehydrogenase: H6PD.
- 6-Phospho-D-gluconate <=> D-Ribulose 5-phosphate. 6-Phospho-D-gluconate + NADP+ <=> D-Ribulose 5-phosphate + CO2 + NADPH + H+ (R01528, EC 1.1.1.44). Catalysed by 6-phosphogluconate dehydrogenase: PGD (104550323).
- 6-Phospho-D-gluconate <=> D-Ribulose 5-phosphate. 6-Phospho-D-gluconate + NAD+ <=> D-Ribulose 5-phosphate + CO2 + NADH + H+ (R10221, EC 1.1.1.343). Catalysed by 6-phosphogluconate dehydrogenase: PGD.
- alpha-D-Glucose 6-phosphate <=> beta-D-Fructose 6-phosphate (R02740, EC 5.3.1.9). Catalysed by glucose-6-phosphate isomerase: GPI.
- alpha-D-Glucose 6-phosphate <=> D-Fructose 6-phosphate (R13199, EC 5.3.1.9). Catalysed by glucose-6-phosphate isomerase: GPI.
- D-Glucose 1-phosphate <=> D-Glucose 6-phosphate (R08639, EC 5.4.2.2). Catalysed by phosphoglucomutase: PGM1.
- D-Glucose 6-phosphate <=> D-Glucose. ATP + D-Glucose <=> ADP + D-Glucose 6-phosphate (R00299, EC 2.7.1.1). Catalysed by hexokinase: HK1 (104550342), 104554508, 104562947.
- D-Glucono-1,5-lactone <=> D-Gluconic acid. D-Glucono-1,5-lactone + H2O <=> D-Gluconic acid (R01519, EC 3.1.1.17). Catalysed by gluconolactonase: RGN (104550640), 104551565.
- D-Gluconic acid <=> 6-Phospho-D-gluconate. ATP + D-Gluconic acid <=> ADP + 6-Phospho-D-gluconate (R01737, EC 2.7.1.12). Catalysed by gluconokinase: IDNK (104554295).
- D-Glucose 6-phosphate <=> D-Glucose. D-Glucose 6-phosphate + H2O <=> D-Glucose + Orthophosphate (R00303, EC 3.1.3.9). Catalysed by glucose-6-phosphatase: G6PC2 (104557445), G6PC3 (104563046), G6PC1 (104563261).
- D-Glucose 6-phosphate <=> D-Fructose 6-phosphate (R00771, EC 5.3.1.9). Catalysed by glucose-6-phosphate isomerase: GPI.
- 1D-myo-Inositol 3-phosphate <=> myo-Inositol. 1D-myo-Inositol 3-phosphate + H2O <=> myo-Inositol + Orthophosphate (R01187, EC 3.1.3.25). Catalysed by myo-inositol-1(or 4)-monophosphatase: IMPA1 (104551004).
- Starch <=> D-Glucose 1-phosphate. Starch + Orthophosphate <=> Amylose + D-Glucose 1-phosphate (R02111, EC 2.4.1.1). Catalysed by glycogen phosphorylase: PYGL (104553258), PYGB (104561119); glycogen debranching enzyme: AGL (104550061).
- Starch <=> Maltose + Dextrin. Starch <=> Dextrin + Maltose (R02112, EC 3.2.1.1). Catalysed by alpha-amylase: 104549859, 104552712.
- Maltodextrin <=> Maltose. Maltodextrin + H2O <=> Maltose (R11262, EC 3.2.1.1). Catalysed by alpha-amylase: 104549859, 104552712.
- Succinate <=> Succinyl-CoA. GTP + Succinate + CoA <=> GDP + Orthophosphate + Succinyl-CoA (R00432, EC 6.2.1.4). Catalysed by succinyl-CoA synthetase alpha subunit: SUCLG1 (104550337); succinyl-CoA synthetase beta subunit: SUCLG2 (104553600), SUCLA2 (104559632).
- Succinate <=> Succinyl-CoA. ITP + Succinate + CoA <=> IDP + Orthophosphate + Succinyl-CoA (R00727, EC 6.2.1.4). Catalysed by succinyl-CoA synthetase alpha subunit: SUCLG1; succinyl-CoA synthetase beta subunit: SUCLG2, SUCLA2.
- Succinate <=> Fumarate. Quinone + Succinate <=> Hydroquinone + Fumarate (R02164, EC 1.3.5.1). Catalysed by succinate dehydrogenase (ubiquinone) flavoprotein subunit: SDHA (104550276); succinate dehydrogenase (ubiquinone) iron-sulfur subunit: SDHB (104553762); succinate dehydrogenase (ubiquinone) cytochrome b560 subunit: SDHC (104554631); succinate dehydrogenase (ubiquinone) membrane anchor subunit: SDHD (104553433).
- Fe-coproporphyrin III <=> Coproporphyrin III. Fe-coproporphyrin III + 2 H+ <=> Coproporphyrin III + Fe2+ (R11329, EC 4.99.1.9). Catalysed by protoporphyrin/coproporphyrin ferrochelatase: FECH.
- Aminofructose 6-phosphate <=> Iminoerythrose 4-phosphate. Aminofructose 6-phosphate + D-Ribose 5-phosphate <=> Iminoerythrose 4-phosphate + Sedoheptulose 7-phosphate (R06590, EC 2.2.1.1). Catalysed by transketolase: TKT.
- AMP <=> ADP. ADP + H2O <=> AMP + Orthophosphate (R00122, EC 3.6.1.5). Catalysed by apyrase: ENTPD1, ENTPD3, ENTPD8.
- AMP <=> ADP. ATP + AMP <=> 2 ADP (R00127, EC 2.7.4.3). Catalysed by adenylate kinase: AK7 (104553391), AK2 (104556916), AK4 (104557536), AK8 (104558945), AK1 (104561924), AK5 (104562179); adenylate kinase: AK6 (104550097).
- AMP <=> IMP. AMP + H2O <=> IMP + Ammonia (R00181, EC 3.5.4.6). Catalysed by AMP deaminase: AMPD1 (104550242), AMPD3 (104558830).
- IMP <=> 1-(5'-Phosphoribosyl)-5-formamido-4-imidazolecarboxamide. IMP + H2O <=> 1-(5'-Phosphoribosyl)-5-formamido-4-imidazolecarboxamide (R01127, EC 3.5.4.10). Catalysed by phosphoribosylaminoimidazolecarboxamide formyltransferase / IMP cyclohydrolase: ATIC (104563506).
- Xanthosine 5'-phosphate <=> Xanthine. Xanthosine 5'-phosphate + Diphosphate <=> Xanthine + 5-Phospho-alpha-D-ribose 1-diphosphate (R02142, EC 2.4.2.8). Catalysed by hypoxanthine phosphoribosyltransferase: HPRT1 (104551890), 104556818.
- Xanthosine 5'-phosphate <=> Xanthosine. Xanthosine 5'-phosphate + H2O <=> Xanthosine + Orthophosphate (R02719, EC 3.1.3.5). Catalysed by 5'-nucleotidase: NT5C (104550024), NT5C1B (104550811), NT5C1A (104555864), 104556838, NT5M (104559672), 104561322, NT5C2 (104564077).
- Xanthosine <=> Xanthine. Xanthosine + Orthophosphate <=> Xanthine + alpha-D-Ribose 1-phosphate (R02297, EC 2.4.2.1). Catalysed by purine-nucleoside phosphorylase: PNP (104555131).
- AMP <=> ADP. Nucleoside triphosphate + AMP <=> NDP + ADP (R00333, EC 2.7.4.10). Catalysed by nucleoside-triphosphate--adenylate kinase: AK3 (104556796).
- L-Asparagine <=> L-Aspartate. L-Asparagine + H2O <=> L-Aspartate + Ammonia (R00485, EC 3.5.1.1). Catalysed by L-asparaginase / beta-aspartyl-peptidase: ASRGL1 (104550775).
- Sulfate <=> Adenylyl sulfate. ATP + Sulfate <=> Diphosphate + Adenylyl sulfate (R00529, EC 2.7.7.4). Catalysed by 3'-phosphoadenosine 5'-phosphosulfate synthase: PAPSS2 (104552967), PAPSS1 (104560683).
- L-Asparagine <=> L-Aspartate. ATP + L-Aspartate + L-Glutamine + H2O <=> AMP + Diphosphate + L-Asparagine + L-Glutamate (R00578, EC 6.3.5.4). Catalysed by asparagine synthase (glutamine-hydrolysing): ASNS (104556610).
- N-Acetylornithine <=> L-Ornithine. N-Acetylornithine + H2O <=> Acetate + L-Ornithine (R00669, EC 3.5.1.14). Catalysed by aminoacylase: ACY1 (104554008).
- (S)-Lactate <=> Pyruvate. (S)-Lactate + NAD+ <=> Pyruvate + NADH + H+ (R00703, EC 1.1.1.27). Catalysed by L-lactate dehydrogenase: LDHA (104551158), LDHB (104562802).
- Ethanol <=> Acetaldehyde. Ethanol + NADP+ <=> Acetaldehyde + NADPH + H+ (R00746, EC 1.1.1.2). Catalysed by alcohol dehydrogenase (NADP+): AKR1A1 (104558928).
- Ethanol <=> Acetaldehyde. Ethanol + NAD+ <=> Acetaldehyde + NADH + H+ (R00754, EC 1.1.1.1). Catalysed by S-(hydroxymethyl)glutathione dehydrogenase / alcohol dehydrogenase: ADH5 (104551388); alcohol dehydrogenase 1/7: 104550762, 104550781.
- 5-Phosphoribosylamine <=> 5-Phospho-alpha-D-ribose 1-diphosphate. 5-Phosphoribosylamine + Diphosphate + L-Glutamate <=> L-Glutamine + 5-Phospho-alpha-D-ribose 1-diphosphate + H2O (R01072, EC 2.4.2.14). Catalysed by amidophosphoribosyltransferase: PPAT (104556850).
- L-Leucine <=> 4-Methyl-2-oxopentanoate. L-Leucine + 2-Oxoglutarate <=> 4-Methyl-2-oxopentanoate + L-Glutamate (R01090, EC 2.6.1.42). Catalysed by branched-chain amino acid aminotransferase: BCAT1.
- Butanoyl-CoA <=> Crotonoyl-CoA. Butanoyl-CoA + FAD <=> FADH2 + Crotonoyl-CoA (R01175, EC 1.3.3.6, 1.3.8.1, 1.3.8.7). Catalysed by acyl-CoA oxidase: ACOX3, ACOX1; butyryl-CoA dehydrogenase: ACADS (104564010); acyl-CoA dehydrogenase: 104562455; short-chain 2-methylacyl-CoA dehydrogenase: ACADSB (104550030).
- alpha-D-Glucose <=> beta-D-Glucose (R01602, EC 5.1.3.3). Catalysed by aldose 1-epimerase: GALM (104550135).
- beta-D-Glucose <=> beta-D-Glucose 6-phosphate. ATP + beta-D-Glucose <=> ADP + beta-D-Glucose 6-phosphate (R01600, EC 2.7.1.1). Catalysed by hexokinase: HK1, 104554508, 104562947.
- beta-D-Glucose <=> beta-D-Glucose 6-phosphate. beta-D-Glucose + ADP <=> beta-D-Glucose 6-phosphate + AMP (R09086, EC 2.7.1.147). Catalysed by ADP-dependent glucokinase: ADPGK (104563681).
- alpha-D-Glucose <=> alpha-D-Glucose 6-phosphate. ATP + alpha-D-Glucose <=> ADP + alpha-D-Glucose 6-phosphate (R01786, EC 2.7.1.1). Catalysed by hexokinase: HK1, 104554508, 104562947.
- (S)-3-Hydroxybutanoyl-CoA <=> Acetoacetyl-CoA. (S)-3-Hydroxybutanoyl-CoA + NAD+ <=> Acetoacetyl-CoA + NADH + H+ (R01975, EC 1.1.1.35). Catalysed by 3-hydroxyacyl-CoA dehydrogenase: HADH (104558671); enoyl-CoA hydratase / 3-hydroxyacyl-CoA dehydrogenase / 3,2-trans-enoyl-CoA isomerase: EHHADH (104558711).
- Bilirubin <=> Bilirubin beta-diglucuronide. 2 UDP-glucuronate + Bilirubin <=> 2 UDP + Bilirubin beta-diglucuronide (R02389, EC 2.4.1.17). Catalysed by glucuronosyltransferase: 104557476, 104561537, 104561538, 104561540.
- Bilirubin <=> Biliverdin. Bilirubin + NAD+ <=> Biliverdin + NADH + H+ (R02391, EC 1.3.1.24). Catalysed by biliverdin reductase: BLVRA (104561932).
- Bilirubin <=> Biliverdin. Bilirubin + NADP+ <=> Biliverdin + NADPH + H+ (R02393, EC 1.3.1.24). Catalysed by biliverdin reductase: BLVRA.
- Long-chain acyl-CoA <=> Long-chain fatty acid. Long-chain acyl-CoA + H2O <=> Long-chain fatty acid + CoA (R09450, EC 3.1.2.2). Catalysed by acyl-coenzyme A thioesterase 1/2/4: 104553588, 104555677, 104562793; acyl-coenzyme A thioesterase 7: ACOT7 (104562707).
- Long-chain acyl-CoA <=> Long-chain alcohol. Long-chain acyl-CoA + 2 NADPH + 2 H+ <=> Long-chain alcohol + 2 NADP+ + CoA (R10104, EC 1.2.1.84). Catalysed by alcohol-forming fatty acyl-CoA reductase: FAR2 (104553067), FAR1 (104563236).
- (S)-3-Hydroxybutanoyl-CoA <=> Crotonoyl-CoA. (S)-3-Hydroxybutanoyl-CoA <=> Crotonoyl-CoA + H2O (R03026, EC 4.2.1.17). Catalysed by enoyl-CoA hydratase: ECHS1 (104553786); enoyl-CoA hydratase / 3-hydroxyacyl-CoA dehydrogenase / 3,2-trans-enoyl-CoA isomerase: EHHADH; enoyl-CoA hydratase / long-chain 3-hydroxyacyl-CoA dehydrogenase: HADHA (104557761).
- (S)-2-Methylbutanoyl-CoA <=> 2-Methylbut-2-enoyl-CoA. (S)-2-Methylbutanoyl-CoA + Acceptor <=> 2-Methylbut-2-enoyl-CoA + Reduced acceptor (R03172, EC 1.3.8.1, 1.3.8.5, 1.3.8.7). Catalysed by butyryl-CoA dehydrogenase: ACADS; acyl-CoA dehydrogenase: 104562455; short-chain 2-methylacyl-CoA dehydrogenase: ACADSB.
- Links (S)-2-Methylbutanoyl-CoA and CoA. (S)-2-Methylbutanoyl-CoA + Enzyme N6-(dihydrolipoyl)lysine <=> CoA + [Dihydrolipoyllysine-residue (2-methylpropanoyl)transferase] S-(2-methylbutanoyl)dihydrolipoyllysine (R03174, EC 2.3.1.168). Catalysed by 2-oxoisovalerate dehydrogenase E2 component (dihydrolipoyl transacylase): DBT (104550262).
- Calcidiol <=> Vitamin D3. Calcidiol + [Oxidized NADPH---hemoprotein reductase] + H2O <=> Vitamin D3 + [Reduced NADPH---hemoprotein reductase] + Oxygen (R03611, EC 1.14.14.24). Catalysed by vitamin D 25-hydroxylase: 104560569.
- 5-Phosphoribosylamine <=> 5'-Phosphoribosylglycinamide. ATP + 5-Phosphoribosylamine + Glycine <=> ADP + Orthophosphate + 5'-Phosphoribosylglycinamide (R04144, EC 6.3.4.13). Catalysed by phosphoribosylamine--glycine ligase / phosphoribosylglycinamide formyltransferase / phosphoribosylformylglycinamidine cyclo-ligase: GART (104550213), 104553807.
- 5'-Phosphoribosylglycinamide <=> 5'-Phosphoribosyl-N-formylglycinamide. 10-Formyltetrahydrofolate + 5'-Phosphoribosylglycinamide <=> Tetrahydrofolate + 5'-Phosphoribosyl-N-formylglycinamide (R04325, EC 2.1.2.2). Catalysed by phosphoribosylamine--glycine ligase / phosphoribosylglycinamide formyltransferase / phosphoribosylformylglycinamidine cyclo-ligase: GART, 104553807.
- 2-(Formamido)-N1-(5'-phosphoribosyl)acetamidine <=> Aminoimidazole ribotide. ATP + 2-(Formamido)-N1-(5'-phosphoribosyl)acetamidine <=> ADP + Orthophosphate + Aminoimidazole ribotide (R04208, EC 6.3.3.1). Catalysed by phosphoribosylamine--glycine ligase / phosphoribosylglycinamide formyltransferase / phosphoribosylformylglycinamidine cyclo-ligase: GART, 104553807.
- 1-(5-Phospho-D-ribosyl)-5-amino-4-imidazolecarboxylate <=> Aminoimidazole ribotide. 1-(5-Phospho-D-ribosyl)-5-amino-4-imidazolecarboxylate <=> Aminoimidazole ribotide + CO2 (R04209, EC 4.1.1.21). Catalysed by phosphoribosylaminoimidazole carboxylase / phosphoribosylaminoimidazole-succinocarboxamide synthase: PAICS (104556851), PAICS (104561187).
- 1-(5-Phospho-D-ribosyl)-5-amino-4-imidazolecarboxylate <=> 1-(5'-Phosphoribosyl)-5-amino-4-(N-succinocarboxamide)-imidazole. ATP + 1-(5-Phospho-D-ribosyl)-5-amino-4-imidazolecarboxylate + L-Aspartate <=> ADP + Orthophosphate + 1-(5'-Phosphoribosyl)-5-amino-4-(N-succinocarboxamide)-imidazole (R04591, EC 6.3.2.6). Catalysed by phosphoribosylaminoimidazole carboxylase / phosphoribosylaminoimidazole-succinocarboxamide synthase: PAICS.
- 1-(5'-Phosphoribosyl)-5-amino-4-(N-succinocarboxamide)-imidazole <=> 1-(5'-Phosphoribosyl)-5-amino-4-imidazolecarboxamide. 1-(5'-Phosphoribosyl)-5-amino-4-(N-succinocarboxamide)-imidazole <=> Fumarate + 1-(5'-Phosphoribosyl)-5-amino-4-imidazolecarboxamide (R04559, EC 4.3.2.2). Catalysed by adenylosuccinate lyase: ADSL (104550453).
- 1-(5'-Phosphoribosyl)-5-amino-4-imidazolecarboxamide <=> 1-(5'-Phosphoribosyl)-5-formamido-4-imidazolecarboxamide. 10-Formyltetrahydrofolate + 1-(5'-Phosphoribosyl)-5-amino-4-imidazolecarboxamide <=> Tetrahydrofolate + 1-(5'-Phosphoribosyl)-5-formamido-4-imidazolecarboxamide (R04560, EC 2.1.2.3). Catalysed by phosphoribosylaminoimidazolecarboxamide formyltransferase / IMP cyclohydrolase: ATIC.
- (2S,3S)-3-Hydroxy-2-methylbutanoyl-CoA <=> 2-Methylacetoacetyl-CoA. (2S,3S)-3-Hydroxy-2-methylbutanoyl-CoA + NAD+ <=> 2-Methylacetoacetyl-CoA + NADH + H+ (R04203, EC 1.1.1.35). Catalysed by 3-hydroxyacyl-CoA dehydrogenase: HADH; enoyl-CoA hydratase / 3-hydroxyacyl-CoA dehydrogenase / 3,2-trans-enoyl-CoA isomerase: EHHADH.
- (2S,3S)-3-Hydroxy-2-methylbutanoyl-CoA <=> 2-Methylbut-2-enoyl-CoA. (2S,3S)-3-Hydroxy-2-methylbutanoyl-CoA <=> 2-Methylbut-2-enoyl-CoA + H2O (R04204, EC 4.2.1.17). Catalysed by enoyl-CoA hydratase: ECHS1; enoyl-CoA hydratase / 3-hydroxyacyl-CoA dehydrogenase / 3,2-trans-enoyl-CoA isomerase: EHHADH; enoyl-CoA hydratase / long-chain 3-hydroxyacyl-CoA dehydrogenase: HADHA.
- Lathosterol <=> 7-Dehydrocholesterol. Lathosterol + 2 Ferrocytochrome b5 + Oxygen + 2 H+ <=> 7-Dehydrocholesterol + 2 Ferricytochrome b5 + 2 H2O (R07215, EC 1.14.19.20). Catalysed by Delta7-sterol 5-desaturase: SC5D.
- 1,7-Dimethylxanthine <=> 5-Acetylamino-6-formylamino-3-methyluracil (R07940, EC 2.3.1.5). Catalysed by arylamine N-acetyltransferase: 104559015, 104559016, 104559018.
- 1,7-Dimethylxanthine <=> 1,7-Dimethyluric acid. 1,7-Dimethylxanthine + Oxygen + H2O <=> 1,7-Dimethyluric acid + Hydrogen peroxide (R07977, EC 1.17.3.2). Catalysed by xanthine dehydrogenase/oxidase: XDH (104556222).
- alpha-D-Glucose <=> alpha-D-Glucose 6-phosphate. alpha-D-Glucose + ADP <=> alpha-D-Glucose 6-phosphate + AMP (R09085, EC 2.7.1.147). Catalysed by ADP-dependent glucokinase: ADPGK.
- Very-long-chain (3R)-3-hydroxyacyl-CoA <=> Very-long-chain 3-oxoacyl-CoA. Very-long-chain (3R)-3-hydroxyacyl-CoA + NADP+ <=> Very-long-chain 3-oxoacyl-CoA + NADPH + H+ (R10826, EC 1.1.1.330). Catalysed by 17beta-estradiol 17-dehydrogenase / very-long-chain 3-oxoacyl-CoA reductase: HSD17B12 (104560624).
- Very-long-chain (3R)-3-hydroxyacyl-CoA <=> Very-long-chain trans-2,3-dehydroacyl-CoA. Very-long-chain (3R)-3-hydroxyacyl-CoA <=> Very-long-chain trans-2,3-dehydroacyl-CoA + H2O (R10827, EC 4.2.1.134). Catalysed by very-long-chain (3R)-3-hydroxyacyl-CoA dehydratase: HACD1 (104551021), HACD2 (104551629), HACD4 (104555775), HACD3 (104562389).
- Very-long-chain trans-2,3-dehydroacyl-CoA <=> Very-long-chain acyl-CoA. Very-long-chain acyl-CoA + NADP+ <=> Very-long-chain trans-2,3-dehydroacyl-CoA + NADPH + H+ (R10828, EC 1.3.1.93). Catalysed by very-long-chain enoyl-CoA reductase: TECR (104555420).
- UDP-glucose <=> D-Glucose 1-phosphate. UDP-glucose + H2O <=> UMP + D-Glucose 1-phosphate (R00287, EC 3.6.1.9). Catalysed by ectonucleotide pyrophosphatase/phosphodiesterase family member 1/3: ENPP1 (104562825), ENPP3 (104563872).
- UDP-glucose <=> D-Glucose 1-phosphate. UTP + D-Glucose 1-phosphate <=> Diphosphate + UDP-glucose (R00289, EC 2.7.7.9). Catalysed by UTP--glucose-1-phosphate uridylyltransferase: UGP2 (104563495).
- UDP-glucose <=> Amylose. UDP-glucose + Amylose <=> UDP + Amylose (R00292, EC 2.4.1.11). Catalysed by glycogen synthase: GYS2 (104563277); glycogenin: GYG1 (104551937), GYG2 (104560181).
- D-Fructose <=> D-Fructose 6-phosphate. ATP + D-Fructose <=> ADP + D-Fructose 6-phosphate (R00760, EC 2.7.1.1). Catalysed by hexokinase: HK1, 104554508, 104562947.
- Sucrose <=> D-Fructose. Sucrose + H2O <=> D-Fructose + D-Glucose (R00801, EC 3.2.1.20). Catalysed by lysosomal alpha-glucosidase: GAA (104554520); neutral alpha-glucosidase C: GANC (104555940).
- (S)-3-Methyl-2-oxopentanoic acid + Enzyme N6-(lipoyl)lysine <=> [Dihydrolipoyllysine-residue (2-methylpropanoyl)transferase] S-(2-methylbutanoyl)dihydrolipoyllysine + CO2 (R04225, EC 1.2.4.4). Catalysed by 2-oxoisovalerate dehydrogenase E1 component subunit beta: BCKDHB (104549209).
- Episterol + 2 Ferrocytochrome b5 + Oxygen + 2 H+ <=> 5,7,24(28)-Ergostatrienol + 2 Ferricytochrome b5 + 2 H2O (R07505). Catalysed by Delta7-sterol 5-desaturase: SC5D.
- Enzyme N6-(dihydrolipoyl)lysine + NAD+ <=> Enzyme N6-(lipoyl)lysine + NADH + H+ (R07618, EC 1.8.1.4). Catalysed by dihydrolipoyl dehydrogenase: DLD.

## Other genes on the map
- BPNT2 (104551146): inositol monophosphatase 3 [K15759; EC 3.1.3.7]
